1019.50 (emmamglass/Bacterial_Pathogens_GENRE_Database), a genome-scale metabolic model of Capnocytophaga sputigena: subsystems with one or two reactions
The model file names no subsystems; reactions are grouped by the subsystem or pathway that their identifiers have in BiGG, VMH, KEGG or MetaCyc, so a group may be only a fragment of its pathway.
Identifiers like cspu:CGC55_10695 are KEGG genes, often of other species, which seem to stand in for this genome's matching genes.

- GM2 + H2O ⇌ N-Acetyl-beta-D-galactosamine + GM3 in the cytosol. N-Acetyl-D-galactosaminyl-(N-acetylneuraminyl)-D-galactosyl-D- glucosylceramide N-acetylhexosaminohydrolase (EC 3.2.1.52), encoded by cspu:CGC55_10695 or cspu:CGC55_02150 or alus:STSP2_03116 or aswu:HUW51_05890 or cspu:CGC55_04020 or gdj:Gdia_1396 or fls:GLV81_17580 or cspu:CGC55_04850.
Subsystem: Glycosphingolipid biosynthesis - ganglio series

- Molybdopterin + ATP ⇌ 5'-O-{[({[(5aR,8R,9aR)-2-amino-4-oxo-6-sulfanyl-7-sulfido-3,5,5a,8,9a,10-hexahydro-4H-pyrano[3,2-g]pteridin-8-yl]methoxy}phosphinato)oxy]phosphinato}adenosine + PPi in the cytosol. ATP:molybdopterin adenylyltransferase (EC 2.7.7.75), encoded by sus:Acid_1403.
- Molybdate + H+ + 5'-O-{[({[(5aR,8R,9aR)-2-amino-4-oxo-6-sulfanyl-7-sulfido-3,5,5a,8,9a,10-hexahydro-4H-pyrano[3,2-g]pteridin-8-yl]methoxy}phosphinato)oxy]phosphinato}adenosine ⇌ Mo-molybdopterin + H2O + AMP in the cytosol. Adenylyl-Molybdopterin:Molybdate Molybdate Transferase (Amp-Forming) (EC 2.10.1.1), encoded by aai:AARI_04680 or iva:Isova_2221 or bcon:NL30_23275 or cspu:CGC55_13005 or boc:BG90_4871.
Subsystem: molybdenum cofactor biosynthesis

- GDP-mannose + Dolichyl phosphate + H+ ⇌ Dolichyl phosphate D-mannose + GDP in the cytosol. GDPmannose:dolichyl-phosphate O-beta-D-mannosyltransferase (EC 2.4.1.83), encoded by mauu:NCTC10437_05034 or mag:amb1082 or fnu:FN1094 or capn:CBG49_11505.
Subsystem: N-Glycan biosynthesis

- Itaconate + ATP + CoA ⇌ Itaconyl-CoA + ADP + Phosphate in the cytosol. Itaconate--CoA ligase (ADP-forming) (EC 6.2.1.5), encoded by cspu:CGC55_01630 or cspu:CGC55_12870.
Subsystem: C5-Branched dibasic acid metabolism

- Malonamoyl-CoA + 8 Malonyl-CoA ⇌ 18-Carbamoyl-3,5,7,9,11,13,15,17-octaoxo-octadecanoyl-[acp] + 8 CoA + 8 CO2 in the cytosol. rxn07131 (EC 2.3.1.-), encoded by kphy:AOZ06_32105.
Subsystem: Tetracycline biosynthesis

- L-Alanine ⇌ D-Alanine in the cytosol. ALAR (EC 5.1.1.1), encoded by cspu:CGC55_00675 or has:Halsa_0353.
- ATP + 2 D-Alanine → ADP + Phosphate + H+ + Ala-Ala in the cytosol. ALAALAr (EC 6.3.2.4), encoded by coc:Coch_1370.
Subsystem: D-Alanine metabolism

- Pyruvate + NAD + CoA ⇌ NADH + CO2 + Acetyl-CoA in the cytosol. Pyruvate Dehydrogenase (EC 1.2.1.-, 1.2.1.M10, 1.2.4.1), encoded by cspu:CGC55_04190 or cspu:CGC55_01995 or cspu:CGC55_02145 or capn:CBG49_10285 or cspu:CGC55_06730.
Subsystem: pyruvate fermentation to acetate and lactate I

- 2-Oxoglutarate + NAD + CoA ⇌ NADH + CO2 + Succinyl-CoA in the cytosol. 2-Oxoglutarate dehydrogenase complex (EC 1.2.1.M9, 1.2.4.2, 1.8.1.4), encoded by cspu:CGC55_04190 or cspu:CGC55_12450 or cspu:CGC55_12690 or cspu:CGC55_01995 or cspu:CGC55_12465.
Subsystem: superpathway of cytosolic glycolysis (plants), pyruvate dehydrogenase and TCA cycle

- CMP-KDO + kdo2-lipid iva ⇌ Kdo3-lipid IVA + CMP + H+ in the cytosol. Cmp-3-Deoxy-D-Manno-Oct-2-Ulosonate:(Kdo)2-Lipid Iva 3-Deoxy-D-Manno-Oct-2-Ulosonate Transferase [(2->8) Glycosidic Bond-Forming] (EC 2.4.99.14), encoded by hhl:Halha_2401 or cspu:CGC55_06890.
Subsystem: Kdo transfer to lipid IVA III (Chlamydia)

- 13,14-Dihydroretinol + A ⇌ Retinol + AH2 in the cytosol. all-trans-13,14-dihydroretinol:acceptor 13,14-oxidoreductas (EC 1.3.99.23), encoded by chg:AXF12_05555 or col:AM608_02500.
Subsystem: Retinol metabolism

- FAD + Butyryl-CoA ⇌ Crotonyl-CoA + FADH2 in the cytosol. Butanoyl-CoA:oxygen 2-oxidoreductase (EC 1.3.3.6, 1.3.8.1, 1.3.99.-), encoded by gaa:HX109_08920 or fnu:FN1424.
Subsystem: Fatty Acid Degradation

- Hexanoyl-CoA + O2 → H2O2 + (2E)-Hexenoyl-CoA in the cytosol. Acyl-Coa Oxidase (EC 1.3.3.6), encoded by gaa:HX109_08920 or fnu:FN1424.
Subsystem: fatty acid beta-oxidation II (peroxisome)

- L-Aspartate + H+ → beta-Alanine + CO2 in the cytosol. L-Aspartate 1-Carboxy-Lyase (Beta-Alanine-Forming) (EC 4.1.1.11, 4.1.1.15), encoded by cspu:CGC55_01625.
- Pantoate + ATP + beta-Alanine → PPi + AMP + 2 H+ + PAN in the cytosol. Pantoate:Beta-Alanine Ligase (Amp-Forming) (EC 6.3.2.1), encoded by cspu:CGC55_04580.
Subsystem: beta-Alanine metabolism

- 3-Oxostearoyl-CoA + NADPH + H+ ⇌ 3-Hydroxystearoyl-CoA + NADP in the cytosol. rxn07573 (EC 1.1.1.-), encoded by cspu:CGC55_04560 or tdi:AUW17_08685 or cspu:CGC55_07420.
Subsystem: Biosynthesis of unsaturated fatty acids

- 3-Ketolactose + H2O ⇌ beta-D-Glucose + 3-Keto-beta-D-galactose in the cytosol. 3-Ketolactose Hydrolase (EC 3.2.1.23), encoded by cspu:CGC55_08775 or cspu:CGC55_10405 or sur:STAUR_1759 or alus:STSP2_02529 or cspu:CGC55_02660 or cspu:CGC55_10415 or cspu:CGC55_08130.
Subsystem: lactose degradation II

- Demethylphosphinothricin + Acetyl-CoA ⇌ N-Adpt + CoA + H+ in the cytosol. acetyl-CoA:demethylphosphinothricin N-acetyltransferase (EC 2.3.1.-, 2.3.1.183), encoded by vch:VCA0387.
Subsystem: Phosphonate and phosphinate metabolism

- 5-Fluoromuconolactone + H2O ⇌ F- + 2 H+ + Maleylacetate in the cytosol. 5-fluoromuconolactone lactonohydrolase (EC 3.1.1.45), encoded by lgl:AO203_08880 or thc:TCCBUS3UF1_17280.
- 4-Fluoromuconolactone + H2O ⇌ 2 H+ + F- + Maleylacetate in the cytosol. 4-fluoromuconolactone lactonohydrolase (EC 3.1.1.45), encoded by lgl:AO203_08880 or thc:TCCBUS3UF1_17280.
Subsystem: Fluorobenzoate degradation

- O-Acetyl-L-serine + Selenide ⇌ Acetate + Selenocysteine in the cytosol. O3-Acetyl-L-serine acetate-lyase (adding hydrogen sulfide) (EC 2.5.1.47), encoded by pfla:Pflav_073950 or capn:CBG49_10945.
Subsystem: superpathway of seleno-compound metabolism

- Acrylamide + H2O → Acrylate + NH3 in the cytosol. Acrylamidase (EC 3.5.1.4), encoded by vei:Veis_0353 or lagg:B0E33_10030.
Subsystem: Styrene degradation

- Benzamide + H2O → Benzoate + NH3 in the cytosol. Acylamide aminohydrolase (EC 3.5.1.4), encoded by vei:Veis_0353 or lagg:B0E33_10030.
- Vanillin + H2O + NAD ⇌ Vanillate + NADH + 2 H+ in the cytosol. vanillin:NAD oxidoreductase (EC 1.2.1.67), encoded by phr:C6569_00880.
Subsystem: Aminobenzoate degradation

- Ethyne + H2O + ATP + H+ + Reducedferredoxin ⇌ Ethylene + ADP + Phosphate + Oxidizedferredoxin in the cytosol. Reduced Ferredoxin:Acetylene Oxidoreductase (Atp-Hydrolysing) (EC 1.18.6.1), encoded by taci:TDSAC_1033 or mvn:Mevan_1152.
Subsystem: Chloroalkane and chloroalkene degradation

- 4-Hydroxybutanoate + Acetyl-CoA ⇌ 4-Hydroxybutyryl-CoA + Acetate in the cytosol. RXN-8889 (EC 2.8.3.-), encoded by ial:IALB_2182.
Subsystem: Butanoate metabolism

- beta-D-Glucosyl-2-coumarinate + H2O ⇌ 2-Coumarinate + beta-D-Glucose in the cytosol. Beta-D-Glucosyl-2-Coumarinate Glucohydrolase (EC 3.2.1.21), encoded by cspu:CGC55_08860 or cspu:CGC55_12170 or bis:DXK01_002960 or salh:HMF8227_00894.
- 5-Hydroxyferuloyl-CoA + S-Adenosyl-L-methionine ⇌ Sinapoyl-CoA + S-Adenosyl-homocysteine + H+ in the cytosol. S-Adenosyl-L-Methionine:Caffeoyl-Coa 3-O-Methyltransferase (EC 2.1.1.104), encoded by capn:CBG49_09380.
Subsystem: Phenylpropanoid biosynthesis

- ribose-5-phosphate + Aminofructose 6-phosphate ⇌ Iminoerythrose 4-phosphate + Sedoheptulose7-phosphate in the cytosol. 1-deoxy-1-imino-D-erythrose 4-phosphate synthase (EC 2.2.1.1), encoded by capn:CBG49_08510 or cspu:CGC55_13420.
- Proansamitocin ⇌ 19-Chloroproansamitocin in the cytosol. R09851, encoded by fra:Francci3_2065.
Subsystem: Biosynthesis of ansamycins

- D-fructose-6-phosphate + Glyceraldehyde3-phosphate ⇌ D-Erythrose4-phosphate + D-Xylulose5-phosphate in the cytosol. Transketolase, Putative (EC 2.2.1.1), encoded by capn:CBG49_08510 or cspu:CGC55_13420.
- Glycerone-phosphate + D-Erythrose4-phosphate ⇌ Sedoheptulose 1,7-bisphosphate in the cytosol. Sedoheptulose 1,7-Bisphosphate D-Glyceraldehyde-3-Phosphate-Lyase (EC 4.1.2.-, 4.1.2.13), encoded by cspu:CGC55_08185 or capn:CBG49_09725.
Subsystem: Carbon fixation in photosynthetic organisms

- D-Ribulose5-phosphate ⇌ D-Arabinose5-phosphate in the cytosol. D-Arabinose-5-Phosphate Aldose-Ketose-Isomerase (EC 5.3.1.13), encoded by cspu:CGC55_00385.
Subsystem: superpathway of (Kdo)2-lipid A biosynthesis

- Apoprotein + Lipoyl-ACP ⇌ H+ + ACP + Protein N6-(lipoyl)lysine in the cytosol. lipoyl-[acp]:protein N6-lipoyltransferase (EC 2.3.1.181), encoded by pah:Poras_1205 or cspu:CGC55_03475.
- Apoprotein + Octanoyl-ACP ⇌ Protein N6-(octanoyl)lysine + H+ + ACP in the cytosol. octanoyl-[acp]:protein N6-octanoyltransferase (EC 2.3.1.181), encoded by pah:Poras_1205 or cspu:CGC55_03475.
Subsystem: Lipoic acid metabolism

- L-Gulonolactone + H2O ⇌ Gulonate + H+ in the cytosol. L-Gulono-1,4-lactone lactonohydrolase (EC 3.1.1.17, 3.1.1.25), encoded by add:HUW48_06260.
Subsystem: Ascorbate and aldarate metabolism

- 2-Oxepanone + H2O → 6-Hydroxyhexanoate + H+ in the cytosol. epsilon-Caprolactone lactonohydrolase (EC 3.1.1.-, 3.1.1.17), encoded by add:HUW48_06260.
Subsystem: Caprolactam degradation

- 3-Fumarylpyruvate + H2O → Pyruvate + H+ + Fumarate in the cytosol. 3-Fumarylpyruvate Fumarylhydrolase (EC 3.7.1.-, 3.7.1.20, 3.7.1.5), encoded by mrub:DEO27_018565.
- L-Dopa + O2 → 4-(L-Alanin-3-yl)-2-hydroxy-cis,cis-muconate 6-semialdehyde + H+ in the cytosol. 3,4-Dihydroxy-L-Phenylalanine:Oxygen 4,5-Oxidoreductase (Recyclizing) (EC 1.13.11.-, 1.13.11.29), encoded by mtv:RVBD_0781 or clk:CGC53_05985.
Subsystem: Tyrosine metabolism

- H+ + H2CO3 ⇌ H2O + CO2 in the cytosol. Carbonic acid hydro-lyase (EC 4.2.1.1), encoded by cspu:CGC55_10515.
Subsystem: cyanate degradation

- 3-Hydroxy-3-(4-methylpent-3-en-1-yl)glutaryl-CoA ⇌ 7-Methyl-3-oxo-6-octenoyl-CoA + Acetate in the cytosol. 3-Hydroxy-3-(4-Methylpent-3-En-1-Yl)Glutaryl-Coa Acetate-Lyase (7-Methyl-3-Oxooct-6-Enoyl-Coa-Forming) (EC 4.1.3.26, 4.1.3.4), encoded by ccyn:CGC48_10360.
Subsystem: Geraniol degradation

- HMG-CoA → Acetoacetate + Acetyl-CoA in the cytosol. Hydroxymethylglutaryl Coenzyme A Lyase (EC 4.1.3.4), encoded by ccyn:CGC48_10360.
Subsystem: Synthesis and degradation of ketone bodies

- UDP-N-acetylglucosamine + Undecaprenylphosphate ⇌ Undecaprenyl diphospho N-acetyl-glucosamine + UMP in the cytosol. Udp-N-Acetyl-D-Glucosamine:Undecaprenyl-Phosphate N-Acetyl-D-Glucosamine Phosphotransferase (EC 2.7.8.33), encoded by dti:Desti_2538 or cspu:CGC55_12180.
Subsystem: enterobacterial common antigen biosynthesis

- 4-Carboxy-4-hydroxy-2-oxoadipate ⇌ 4-Oxalomesaconate + H2O in the cytosol. 2-Hydroxy-4-oxobutane-1,2,4-tricarboxylate 2,3-hydro-lyase (EC 4.2.1.83), encoded by mse:Msed_1056.
- 4-Carboxymuconolactone + H+ → 3-oxoadipate-enol-lactone + CO2 in the cytosol. 4-Carboxymuconolactone carboxy-lyase (EC 4.1.1.44), encoded by fad:CDH04_06500.
Subsystem: Benzoate degradation

- tRNA + DMAPP ⇌ tRNA containing 6-isopentenyladenosine + PPi in the cytosol. delta2-isopentenyl-diphosphate:tRNA isopentenyltransferase (EC 2.5.1.75), encoded by cspu:CGC55_03240.
Subsystem: Zeatin biosynthesis

- Tetracenomycin B2 → Tetracenomycin B3 in the cytosol. rxn04545, encoded by sgu:SGLAU_26330.
- Tetracenomycin A2 → Tetracenomycin E in the cytosol. S-Adenosyl-L-Methionine:Tetracenomycin-E O-Methyltransferase (EC 2.1.1.-), encoded by sgu:SGLAU_26330.
Subsystem: Biosynthesis of type II polyketide products

- Penam + H2O ⇌ Penicilloic acid + H+ in the cytosol. Penicillin hydrolase (EC 3.5.2.6), encoded by psu:Psesu_0520.
Subsystem: Penicillin and cephalosporin biosynthesis

- dTDP-3-oxo-4,6-dideoxy-D-glucose + L-Glutamate ⇌ dTDP-3-amino-3,4,6-trideoxy-D-glucose + 2-Oxoglutarate in the cytosol. Dtdp-3-Amino-3,4,6-Trideoxy-D-Glucose:2-Oxoglutarate Aminotransferase (EC 2.6.1.-), encoded by ag:AAC68680.
Subsystem: Polyketide sugar unit biosynthesis

- H2O + Lecithin ⇌ Linoleate + 2-Lysolecithin in the cytosol. Phosphatidylcholine 2-acylhydrolase (EC 3.1.1.4), encoded by cspu:CGC55_01970.
Subsystem: Linoleic acid metabolism

- H2O + Lecithin ⇌ Linolenate + 3-Lysolecithin in the cytosol. rxn07650 (EC 3.1.1.32), encoded by cspu:CGC55_01970.
- H2O + Lecithin ⇌ Linolenate + 2-Lysolecithin in the cytosol. rxn07649 (EC 3.1.1.4), encoded by cspu:CGC55_01970.
Subsystem: alpha-Linolenic acid metabolism

- (salicyl)adenylate + 6 NADPH + 3 S-Adenosyl-L-methionine + 3 H+ + Malonyl-CoA + 3 L-Cysteine ⇌ Yersiniabactin + 8 H2O + 6 NADP + CoA + AMP in the cytosol. rxn44229_c, no gene assigned.
- (salicyl)adenylate + NADPH + 3 S-Adenosyl-L-methionine + 8 H+ + Malonyl-CoA + 3 L-Cysteine → Yersiniabactin + 8 H2O + NADP + CoA + AMP + 3 S-Adenosyl-homocysteine in the cytosol. yersiniabactin synthase, no gene assigned.
Subsystem: yersiniabactin biosynthesis

- L-Glutamate → L-Glutamine + Chorismate in the cytosol. rxn47399_c (EC 2.6.1.85), no gene assigned.
Subsystem: superpathway of chorismate metabolism

- 4 Pyruvate + 3 Cadaverine ⇌ Aphylline + 3 H2O + 4 L-Alanine + H+ in the cytosol. RXN-8688, no gene assigned.
- Aphylline ⇌ Lupanine in the cytosol. RXN-8692, no gene assigned.
Subsystem: lupanine biosynthesis

- H2O + 2 H+ + Citrulline ⇌ CO2 + NH3 + Ornithine in the cytosol. L-Citrulline N5-carbamoyldihydrolase (EC 3.5.1.20), no gene assigned.
Subsystem: L-proline biosynthesis II (from arginine)

- 2 H2O → H2O2 + 2 GSH in the cytosol. rxn48170_c (EC 1.11.1.9), no gene assigned.
Subsystem: reactive oxygen species degradation

- 11 NADPH + S-Adenosyl-L-methionine + Acetyl-CoA + 18 H+ + 8 Malonyl-CoA → Dihydromonacolin L + 6 H2O + 11 NADP + 9 CoA + 8 CO2 + S-Adenosyl-homocysteine in the cytosol. Acyl-Coa:Malonyl-Coa C-Acyltransferase (Decarboxylating, Oxoacyl- And Enoyl-Reducing, Thioester-Hydrolysing) (EC 2.3.1.161), no gene assigned.
Subsystem: lovastatin biosynthesis